Folate Metabolism in Bacillus subtilis subsp. subtilis str. 168
Subsystem of SuL2_transposed_filled_constrained (YahyaFarooqi/AntiGEM), a genome-scale metabolic model of Bacillus subtilis subsp. subtilis str. 168. It holds 7 reactions and 9 genes.
The model file names no subsystems; reactions are grouped by the subsystem or pathway that their identifiers have in BiGG, VMH, KEGG or MetaCyc, so a group may be only a fragment of its pathway.

1. Alkaline phosphatase  Dihydroneopterin, EC 3.1.3.1
   2-Amino-4-hydroxy-6-(erythro-1,2,3-trihydroxypropyl)dihydropteridine triphosphate + 3 H2O -> Dihydroneopterin + 2 H+ + 3 Phosphate  (cytosol)
   Genes: phoA or phoB

2. Glycolaldehyde dehydrogenase, EC 1.2.1.21
   Glycolaldehyde + H2O + Nicotinamide adenine dinucleotide -> Glycolate + 2 H+ + Nicotinamide adenine dinucleotide - reduced  (cytosol)
   Genes: aldY or aldX or dhaS

3. 2-amino-4-hydroxy-6-hydroxymethyldihydropteridine diphosphokinase
   2 Amino 4 hydroxy 6 hydroxymethyl 7 8 dihydropteridine + ATP -> 2 Amino 4 hydroxy 6 hydroxymethyl 7 8 dihydropteridine diphosphate + AMP + H+  (cytosol)
   Genes: folK

4. Dihydropteroate synthase, EC 2.5.1.15
   2 Amino 4 hydroxy 6 hydroxymethyl 7 8 dihydropteridine diphosphate + 4-Aminobenzoate -> Dihydropteroate + Diphosphate  (cytosol)
   Genes: folP

5. Methylenetetrahydrofolate dehydrogenase (NADP), EC 1.5.1.5
   5,10-Methylenetetrahydrofolate + Nicotinamide adenine dinucleotide phosphate -> 5,10-Methenyltetrahydrofolate + Nicotinamide adenine dinucleotide phosphate - reduced  (cytosol)
   Genes: folD

6. Methenyltetrahydrofolate cyclohydrolase, EC 3.5.4.9, 1.5.1.15
   H2O + 5,10-Methenyltetrahydrofolate -> 10-Formyltetrahydrofolate + H+  (cytosol)
   Genes: folD

7. 5 10 methylenetetrahydrofolatereductase  NADPH, EC 1.5.1.20
   2 H+ + 5,10-Methylenetetrahydrofolate + Nicotinamide adenine dinucleotide phosphate - reduced -> 5-Methyltetrahydrofolate + Nicotinamide adenine dinucleotide phosphate  (cytosol)
   Genes: samT

Genes: folP, phoA, phoB, aldY, aldX, dhaS, folK, folD, samT